AGORA2 Helicobacter pylori v225d: Propanoate metabolism
Organism: Helicobacter pylori v225d
7 reactions and 10 genes.
Reactions are grouped by the subsystem they have in other AGORA2 strains.

- ATP + proton + Isobutyrate, 2-Methylpropanoate <=> 2-Methylpropanoyl phosphate + ADP in the cytoplasm. ATP:branched-chain-fatty-acid 1-phosphotransferase, encoded by WP_000909687.1.
- Water + (S)-methylmalonyl-CoA(5-) <=> Methylmalonate + Coenzyme A + proton in the cytoplasm. (S)-Methylmalonyl-CoA hydrolase, encoded by HPV225_RS04275. MetaNetX MNXR84987.
- Coenzyme A + 3-oxopropanoate + Nicotinamide adenine dinucleotide phosphate <=> proton + Malonyl-CoA + Nicotinamide adenine dinucleotide phosphate - reduced in the cytoplasm. 3-Oxopropanoate:NADP+ oxidoreductase (decarboxylating, CoA-acetylating), encoded by WP_000860921.1 or HPV225_RS05665. MetaNetX MNXR8994.
- Malonyl-CoA + Pyruvate <=> Acetyl-CoA + Oxaloacetate in the cytoplasm. Malonyl CoA pyruvate carboxytransferase, encoded by HPV225_RS01780 or WP_001124585.1. MetaNetX MNXR14578.
- (S)-methylmalonyl-CoA(5-) + Pyruvate <=> Oxaloacetate + Propanoyl-CoA in the cytoplasm. S 2 Methyl 3 oxopropanoyl CoA pyruvate carboxyltransferase, encoded by WP_001124585.1 or HPV225_RS01780. MetaNetX MNXR84576.
- hydrogenphosphate + Propanoyl-CoA => Coenzyme A + Propanoyl phosphate in the cytoplasm. Phosphate acetyltransferase (EC 2.3.1.8), encoded by WP_001161802.1 or HPV225_RS04340. MetaNetX MNXR4501.
- ADP + Propanoyl phosphate <=> ATP + Propionate in the cytoplasm. Propionate kinase (EC 2.7.2.1), encoded by WP_000404848.1 or HPV225_RS04335. MetaNetX MNXR4375.